Pathway: 2-Oxocarboxylic acid metabolism - Sphingomonas paludis CJ99
KEGG pathway spaf01210
Organism: Sphingomonas paludis CJ99 (Prokaryotes > Bacteria > Alphaproteobacteria > Sphingomonadales)
Derived from the reference map by orthology, which does not show that the pathway is active here.
Only part of this genome's gene assignments is listed here.
Class: Pathway map

[Reactions]
N-Acetyl-L-glutamate => N-Acetyl-L-glutamate 5-phosphate. ATP + N-Acetyl-L-glutamate <=> ADP + N-Acetyl-L-glutamate 5-phosphate (R02649, EC 2.7.2.8). Catalysed by acetylglutamate kinase: argB (ACPVPU_12055).
2-Oxoglutarate => Succinyl-CoA. 2-Oxoglutarate + CoA + NAD+ <=> Succinyl-CoA + CO2 + NADH + H+ (R08549, EC 1.2.1.105). Catalysed by dihydrolipoyl dehydrogenase: lpdA (ACPVPU_08580), lpdA (ACPVPU_13740).
2-Oxoadipate => Glutaryl-CoA. 2-Oxoadipate + CoA + NAD+ <=> Glutaryl-CoA + CO2 + NADH + H+ (R01933, EC 1.2.1.-). Catalysed by dihydrolipoyl dehydrogenase: lpdA.
Pyruvate => Acetyl-CoA. Pyruvate + CoA + NAD+ <=> Acetyl-CoA + CO2 + NADH + H+ (R00209, EC 1.2.1.104). Catalysed by dihydrolipoyl dehydrogenase: lpdA.
3-Methyl-2-oxobutanoic acid => 2-Methylpropanoyl-CoA. 3-Methyl-2-oxobutanoic acid + CoA + NAD+ <=> 2-Methylpropanoyl-CoA + CO2 + NADH + H+ (R01210, EC 1.2.1.25). Catalysed by dihydrolipoyl dehydrogenase: lpdA.
(S)-3-Methyl-2-oxopentanoic acid => (S)-2-Methylbutanoyl-CoA. (S)-3-Methyl-2-oxopentanoic acid + CoA + NAD+ <=> (S)-2-Methylbutanoyl-CoA + CO2 + NADH + H+ (R03171, EC 1.2.1.25). Catalysed by dihydrolipoyl dehydrogenase: lpdA.
4-Methyl-2-oxopentanoate => 3-Methylbutanoyl-CoA. 4-Methyl-2-oxopentanoate + CoA + NAD+ <=> 3-Methylbutanoyl-CoA + CO2 + NADH + H+ (R01651, EC 1.2.1.25). Catalysed by dihydrolipoyl dehydrogenase: lpdA.
